Transport, periplasmatic in Salmonella enterica subsp enterica serovar Agona str 68 U 05 (part 1 of 2)
Subsystem of AGORA2 Salmonella enterica subsp enterica serovar Agona str 68 U 05, a genome-scale metabolic model of Salmonella enterica subsp enterica serovar Agona str 68 U 05, version 2.01. It holds 435 reactions.

- (S)-propane-1,2-diol [extracellular space] <-> (S)-propane-1,2-diol [periplasm]. (S)-propane-1,2-diol diffusion extracellular to periplasm, no gene assigned.
- (S)-propane-1,2-diol [periplasm] <-> (S)-propane-1,2-diol [cytosol]. S-Propane-1,2-diol facilitated transport, periplasmatic, no gene assigned.
- 1,5-Diaminopentane [extracellular space] <-> 1,5-Diaminopentane [periplasm]. 1,5-Diaminopentane diffusion extracellular to periplasm, no gene assigned.
- 1,5-Diaminopentane [cytosol] + H+ [periplasm] + L-lysine [periplasm] <-> 1,5-Diaminopentane [periplasm] + H+ [cytosol] + L-lysine [cytosol]. Lysine/Cadaverine antiporter, periplasmatic, no gene assigned.
- H+ [periplasm] + L-lysine [periplasm] <-> H+ [cytosol] + L-lysine [cytosol]. L-lysine reversible transport via proton symport, periplasmatic, no gene assigned.
- H+ [periplasm] + L-lysine [cytosol] -> H+ [cytosol] + L-lysine [periplasm]. L-lysine transport out via proton antiport (cytoplasm to extracellular), periplasmatic, no gene assigned.
- L-lysine [extracellular space] <-> L-lysine [periplasm]. L-lysine diffusion extracellular to periplasm, no gene assigned.
- 1,5-Diaminopentane [cytosol] -> 1,5-Diaminopentane [periplasm]. 1,5-Diaminopentane (cadaverine) export, periplasmatic, no gene assigned.
- 2-Dehydro-3-deoxy-D-gluconate [extracellular space] <-> 2-Dehydro-3-deoxy-D-gluconate [periplasm]. 2-Dehydro-3-deoxy-D-gluconate diffusion extracellular to periplasm, no gene assigned.
- 2-Dehydro-3-deoxy-D-gluconate [periplasm] + H+ [periplasm] <-> 2-Dehydro-3-deoxy-D-gluconate [cytosol] + H+ [cytosol]. 2-dehydro-3-deoxy-D-gluconate transport via proton symport, reversible, periplasmatic, no gene assigned.
- 2-Demethylmenaquinone 8 [extracellular space] <-> 2-Demethylmenaquinone 8 [periplasm]. 2-Demethylmenaquinone 8 diffusion extracellular to periplasm, no gene assigned.
- 2-Demethylmenaquinone 8 [periplasm] + ATP [cytosol] + H2O [cytosol] -> 2-Demethylmenaquinone 8 [cytosol] + ADP [cytosol] + H+ [cytosol] + phosphate [cytosol]. 2-Demethylmenaquinone 8 uptake via ABC transporter, periplasmatic, no gene assigned.
- (3,4-dihydroxyphenyl)acetate [extracellular space] <-> (3,4-dihydroxyphenyl)acetate [periplasm]. (3,4-dihydroxyphenyl)acetate diffusion extracellular to periplasm, no gene assigned.
- (3,4-dihydroxyphenyl)acetate [periplasm] + H+ [periplasm] <-> (3,4-dihydroxyphenyl)acetate [cytosol] + H+ [cytosol]. (3,4-dihydroxyphenyl)acetate transport in via proton symport reversible, periplasmatic, no gene assigned.
- L-dopa [extracellular space] <-> L-dopa [periplasm]. L-dopa diffusion extracellular to periplasm, no gene assigned.
- L-dopa [periplasm] + Dopamine [cytosol] <-> L-dopa [cytosol] + Dopamine [periplasm]. L-Dopa/Dopamine antiport, periplasmatic, no gene assigned.
- Dopamine [extracellular space] <-> Dopamine [periplasm]. Dopamine diffusion extracellular to periplasm, no gene assigned.
- 3-Hydroxyphenylacetate [extracellular space] <-> 3-Hydroxyphenylacetate [periplasm]. 3-Hydroxyphenylacetate diffusion extracellular to periplasm, no gene assigned.
- 3-Hydroxyphenylacetate [periplasm] + H+ [periplasm] <-> 3-Hydroxyphenylacetate [cytosol] + H+ [cytosol]. 3-Hydroxyphenylacetate transport in via proton symport reversible, periplasmatic, no gene assigned.
- 4-Aminobutanoate [extracellular space] <-> 4-Aminobutanoate [periplasm]. 4-Aminobutanoate diffusion extracellular to periplasm, no gene assigned.
- 4-Aminobutanoate [periplasm] + H+ [periplasm] <-> 4-Aminobutanoate [cytosol] + H+ [cytosol]. Transport of 4-Aminobutyrate  via Proton Symport, Reversible, periplasmatic, no gene assigned.
- 5-Aminosalicylic Acid (Mesalamine) [extracellular space] <-> 5-Aminosalicylic Acid (Mesalamine) [periplasm]. 5-aminosalicylic acid (Mesalamine) diffusion extracellular to periplasm, no gene assigned.
- 5-Aminosalicylic Acid (Mesalamine) [periplasm] <-> 5-Aminosalicylic Acid (Mesalamine) [cytosol]. 5-aminosalicylic acid permease, periplasmatic, no gene assigned.
- 5-Fluorouracil [extracellular space] <-> 5-Fluorouracil [periplasm]. 5-Fluorouracil diffusion extracellular to periplasm, no gene assigned.
- 5-Fluorouracil [periplasm] <-> 5-Fluorouracil [cytosol]. 5-Fluorouracil transport via Faciliated Diffusion, periplasmatic, no gene assigned.
- 7-Aminoclonazepam [extracellular space] <-> 7-Aminoclonazepam [periplasm]. 7-Aminoclonazepam diffusion extracellular to periplasm, no gene assigned.
- N-Acetyl-5-Aminosalicylic Acid [cytosol] <-> N-Acetyl-5-Aminosalicylic Acid [periplasm]. N-Acetyl-5-Aminosalicylic Acid permease, periplasmatic, no gene assigned.
- N-Acetyl-5-Aminosalicylic Acid [extracellular space] <-> N-Acetyl-5-Aminosalicylic Acid [periplasm]. N-Acetyl-5-Aminosalicylic Acid diffusion extracellular to periplasm, no gene assigned.
- Acetaldehyde [extracellular space] <-> Acetaldehyde [periplasm]. acetaldehyde diffusion extracellular to periplasm, no gene assigned.
- Acetaldehyde [periplasm] <-> Acetaldehyde [cytosol]. Acetaldehyde Reversible Transport, periplasmatic, no gene assigned.
- N-acetyl-D-glucosamine [extracellular space] <-> N-acetyl-D-glucosamine [periplasm]. N-acetyl-D-glucosamine diffusion extracellular to periplasm, no gene assigned.
- N-acetyl-D-glucosamine [periplasm] + H+ [periplasm] -> N-acetyl-D-glucosamine [cytosol] + H+ [cytosol]. N-acetylglucosamine transport via proton symport irreversible, periplasmatic, no gene assigned.
- N-acetyl-D-glucosamine [periplasm] + Phosphoenolpyruvate [cytosol] -> N-acetyl-D-glucosamine 6-phosphate(2-) [cytosol] + Pyruvate [cytosol]. N-Acetyl-D-glucosamine transport via PEP:Pyr PTS, periplasmatic, no gene assigned.
- H+ [periplasm] + Pyruvate [periplasm] <-> H+ [cytosol] + Pyruvate [cytosol]. Transport of Pyruvate Reversible via Proton Symport, periplasmatic, no gene assigned.
- N-Acetylisoniazid [cytosol] <-> N-Acetylisoniazid [periplasm]. N-Acetylisoniazid permease, periplasmatic, no gene assigned.
- N-Acetylisoniazid [extracellular space] <-> N-Acetylisoniazid [periplasm]. N-Acetylisoniazid diffusion extracellular to periplasm, no gene assigned.
- N-acetylneuraminate [extracellular space] <-> N-acetylneuraminate [periplasm]. N-acetylneuraminate diffusion extracellular to periplasm, no gene assigned.
- N-acetylneuraminate [periplasm] + ATP [cytosol] + H2O [cytosol] -> N-acetylneuraminate [cytosol] + ADP [cytosol] + H+ [cytosol] + phosphate [cytosol]. N-acetylneuraminic acid uptake via ABC transporter, periplasmatic, no gene assigned.
- Acetate [extracellular space] <-> Acetate [periplasm]. acetate diffusion extracellular to periplasm, no gene assigned.
- Acetate [periplasm] <-> Acetate [cytosol]. acetate transporter, periplasmatic, no gene assigned.
- Adenine [extracellular space] <-> Adenine [periplasm]. Adenine diffusion extracellular to periplasm, no gene assigned.
- Adenosine [extracellular space] <-> Adenosine [periplasm]. Adenosine diffusion extracellular to periplasm, no gene assigned.
- Adenosine [periplasm] + H+ [periplasm] <-> Adenosine [cytosol] + H+ [cytosol]. Adenosine Transport Cnt3, periplasmatic, no gene assigned.
- Adenosylcobalamin [extracellular space] <-> Adenosylcobalamin [periplasm]. Adenosylcobalamin diffusion extracellular to periplasm, no gene assigned.
- Adenosylcobalamin [periplasm] + ATP [cytosol] + H2O [cytosol] -> Adenosylcobalamin [cytosol] + ADP [cytosol] + H+ [cytosol] + phosphate [cytosol]. Adenosylcobalamin transport via ABC system, periplasmatic, no gene assigned.
- Adenosylcobalamin [cytosol] -> Adenosylcobalamin [periplasm]. Release of B12 by SIMPle Diffusion, periplasmatic, no gene assigned.
- 2-Oxoglutarate [extracellular space] <-> 2-Oxoglutarate [periplasm]. 2-Oxoglutarate diffusion extracellular to periplasm, no gene assigned.
- 2-Oxoglutarate [periplasm] + H+ [periplasm] <-> 2-Oxoglutarate [cytosol] + H+ [cytosol]. 2-oxoglutarate reversible transport via symport, periplasmatic, no gene assigned.
- L-alanyl-L-aspartate [extracellular space] <-> L-alanyl-L-aspartate [periplasm]. L-alanyl-L-aspartate diffusion extracellular to periplasm, no gene assigned.
- L-alanyl-L-aspartate [periplasm] + ATP [cytosol] + H2O [cytosol] -> ADP [cytosol] + L-alanyl-L-aspartate [cytosol] + H+ [cytosol] + phosphate [cytosol]. L-alanyl-L-aspartate transport via ABC system, periplasmatic, no gene assigned.
- L-alanyl-L-glutamine [extracellular space] <-> L-alanyl-L-glutamine [periplasm]. L-alanyl-L-glutamine diffusion extracellular to periplasm, no gene assigned.
- L-alanyl-L-glutamine [periplasm] + ATP [cytosol] + H2O [cytosol] -> ADP [cytosol] + L-alanyl-L-glutamine [cytosol] + H+ [cytosol] + phosphate [cytosol]. L-alanyl-L-glutamine transport via ABC system, periplasmatic, no gene assigned.
- L-alanyl-L-glutamate [extracellular space] <-> L-alanyl-L-glutamate [periplasm]. L-alanyl-L-glutamate diffusion extracellular to periplasm, no gene assigned.
- L-alanyl-L-glutamate [periplasm] + ATP [cytosol] + H2O [cytosol] -> ADP [cytosol] + L-alanyl-L-glutamate [cytosol] + H+ [cytosol] + phosphate [cytosol]. L-alanyl-L-glutamate transport via ABC system, periplasmatic, no gene assigned.
- L-alanylglycine [extracellular space] <-> L-alanylglycine [periplasm]. L-alanylglycine diffusion extracellular to periplasm, no gene assigned.
- L-alanylglycine [periplasm] + ATP [cytosol] + H2O [cytosol] -> ADP [cytosol] + L-alanylglycine [cytosol] + H+ [cytosol] + phosphate [cytosol]. L-alanylglycine transport via ABC system, periplasmatic, no gene assigned.
- L-alanyl-L-histidine [extracellular space] <-> L-alanyl-L-histidine [periplasm]. L-alanyl-L-histidine diffusion extracellular to periplasm, no gene assigned.
- L-alanyl-L-histidine [periplasm] + ATP [cytosol] + H2O [cytosol] -> ADP [cytosol] + L-alanyl-L-histidine [cytosol] + H+ [cytosol] + phosphate [cytosol]. L-alanyl-L-histidine transport via ABC system, periplasmatic, no gene assigned.
- L-alanyl-L-leucine [extracellular space] <-> L-alanyl-L-leucine [periplasm]. L-alanyl-L-leucine diffusion extracellular to periplasm, no gene assigned.
- L-alanyl-L-leucine [periplasm] + ATP [cytosol] + H2O [cytosol] -> ADP [cytosol] + L-alanyl-L-leucine [cytosol] + H+ [cytosol] + phosphate [cytosol]. L-alanyl-L-leucine transport via ABC system, periplasmatic, no gene assigned.
- L-alanyl-L-threonine [extracellular space] <-> L-alanyl-L-threonine [periplasm]. L-alanyl-L-threonine diffusion extracellular to periplasm, no gene assigned.
- L-alanyl-L-threonine [periplasm] + ATP [cytosol] + H2O [cytosol] -> ADP [cytosol] + L-alanyl-L-threonine [cytosol] + H+ [cytosol] + phosphate [cytosol]. L-alanyl-L-threonine transport via ABC system, periplasmatic, no gene assigned.
- D-alanine [extracellular space] <-> D-alanine [periplasm]. D-alanine diffusion extracellular to periplasm, no gene assigned.
- D-alanine [periplasm] + H+ [periplasm] <-> D-alanine [cytosol] + H+ [cytosol]. D-Alanine Transport via Proton Symport, periplasmatic, no gene assigned.
- L-alanine [extracellular space] <-> L-alanine [periplasm]. L-alanine diffusion extracellular to periplasm, no gene assigned.
- L-alanine [periplasm] <-> L-alanine [cytosol]. Transport of Alanine via Pat4, periplasmatic, no gene assigned.
- L-alanine [periplasm] + H+ [periplasm] -> L-alanine [cytosol] + H+ [cytosol]. L-alanine transport in via proton symport, periplasmatic, no gene assigned.
- Allantoin [extracellular space] <-> Allantoin [periplasm]. Allantoin diffusion extracellular to periplasm, no gene assigned.
- Allantoin [periplasm] + H+ [periplasm] <-> Allantoin [cytosol] + H+ [cytosol]. Allatoin transport in via proton symport, periplasmatic, no gene assigned.
- 7-Amino Nitrozepam [extracellular space] <-> 7-Amino Nitrozepam [periplasm]. 7-Amino Nitrozepam diffusion extracellular to periplasm, no gene assigned.
- Arabinotriose [extracellular space] <-> Arabinotriose [periplasm]. Arabinotriose diffusion extracellular to periplasm, no gene assigned.
- L-arabinose [extracellular space] <-> L-arabinose [periplasm]. L-arabinose diffusion extracellular to periplasm, no gene assigned.
- L-arabinose [periplasm] + ATP [cytosol] + H2O [cytosol] -> ADP [cytosol] + L-arabinose [cytosol] + H+ [cytosol] + phosphate [cytosol]. L-arabinose transport via ABC system, periplasmatic (EC 3.6.3.17), no gene assigned.
- Arbutin [extracellular space] <-> Arbutin [periplasm]. Arbutin diffusion extracellular to periplasm, no gene assigned.
- Arbutin [periplasm] + Phosphoenolpyruvate [cytosol] -> Arbutin 6-phosphate [cytosol] + Pyruvate [cytosol]. arbutin transport via PEP:Pyr PTS, periplasmatic, no gene assigned.
- L-arginine [extracellular space] <-> L-arginine [periplasm]. L-arginine diffusion extracellular to periplasm, no gene assigned.
- L-arginine [periplasm] + Ornithine [cytosol] <-> L-arginine [cytosol] + Ornithine [periplasm]. Y+Lat2 Utilized Transport, periplasmatic, no gene assigned.
- ATP [cytosol] + H2O [cytosol] + Ornithine [periplasm] -> ADP [cytosol] + H+ [cytosol] + Ornithine [cytosol] + phosphate [cytosol]. ornithine transport via ABC system, periplasmatic (EC 3.6.3.21), no gene assigned.
- H+ [periplasm] + Ornithine [periplasm] <-> H+ [cytosol] + Ornithine [cytosol]. orntithine reversible transport in via proton symport, periplasmatic, no gene assigned.
- Ornithine [cytosol] + Putrescine [periplasm] <-> Ornithine [periplasm] + Putrescine [cytosol]. putrescine/ornithine antiporter, periplasmatic, no gene assigned.
- Ornithine [extracellular space] <-> Ornithine [periplasm]. Ornithine diffusion extracellular to periplasm, no gene assigned.
- L-aspartate [extracellular space] <-> L-aspartate [periplasm]. L-aspartate diffusion extracellular to periplasm, no gene assigned.
- L-aspartate [periplasm] + ATP [cytosol] + H2O [cytosol] -> ADP [cytosol] + L-aspartate [cytosol] + H+ [cytosol] + phosphate [cytosol]. L-aspartate transport via ABC system, periplasmatic (EC 3.6.3.21), no gene assigned.
- L-aspartate [periplasm] + 2 H+ [periplasm] -> L-aspartate [cytosol] + 2 H+ [cytosol]. Aspartate transport via proton symport (2 H) irreversible, periplasmatic, no gene assigned.
- L-aspartate [periplasm] + 3 H+ [periplasm] -> L-aspartate [cytosol] + 3 H+ [cytosol]. L-asparate transport via proton symport (3 H), periplasmatic, no gene assigned.
- Benzamide [periplasm] + H+ [periplasm] <-> Benzamide [cytosol] + H+ [cytosol]. Benzamide transport via proton symport, periplasm, no gene assigned.
- benzoate [cytosol] -> benzoate [periplasm]. beta-glucuronidase reaction product export Benzoate, periplasmatic, no gene assigned.
- benzoate [extracellular space] <-> benzoate [periplasm]. benzoate diffusion extracellular to periplasm, no gene assigned.
- chenodeoxycholate [extracellular space] <-> chenodeoxycholate [periplasm]. chenodeoxycholate diffusion extracellular to periplasm, no gene assigned.
- calcium(2+) [extracellular space] <-> calcium(2+) [periplasm]. calcium(2+) diffusion extracellular to periplasm (EC 3.6.3.8), no gene assigned.
- calcium(2+) [periplasm] + H+ [cytosol] -> calcium(2+) [cytosol] + H+ [periplasm]. Calcium transport via proton antiport, irreversible, periplasmatic, no gene assigned.
- Cob(I)alamin [extracellular space] <-> Cob(I)alamin [periplasm]. Cob(I)alamin diffusion extracellular to periplasm, no gene assigned.
- ATP [cytosol] + Cob(I)alamin [periplasm] + H2O [cytosol] -> ADP [cytosol] + Cob(I)alamin [cytosol] + H+ [cytosol] + phosphate [cytosol]. Cob(1)alamin transport via ABC system, periplasmatic (EC 3.6.3.33), no gene assigned.
- Cob(I)alamin [cytosol] -> Cob(I)alamin [periplasm]. Cobalamin secretion, periplasmatic, no gene assigned.
- Cob(II)alamin [extracellular space] <-> Cob(II)alamin [periplasm]. Cob(II)alamin diffusion extracellular to periplasm, no gene assigned.
- ATP [cytosol] + Cob(II)alamin [periplasm] + H2O [cytosol] -> ADP [cytosol] + Cob(II)alamin [cytosol] + H+ [cytosol] + phosphate [cytosol]. Cob(II)alamin transport via ABC system, periplasmatic, no gene assigned.
- ATP [cytosol] + Cadmium [cytosol] + H2O [cytosol] -> ADP [cytosol] + Cadmium [periplasm] + H+ [cytosol] + phosphate [cytosol]. cadmium transport out via ABC system, periplasmatic, no gene assigned.
- Cadmium [extracellular space] <-> Cadmium [periplasm]. Cadmium diffusion extracellular to periplasm, no gene assigned.
- L-cysteinylglycine [extracellular space] <-> L-cysteinylglycine [periplasm]. L-cysteinylglycine diffusion extracellular to periplasm, no gene assigned.
- ATP [cytosol] + L-cysteinylglycine [periplasm] + H2O [cytosol] -> ADP [cytosol] + L-cysteinylglycine [cytosol] + H+ [cytosol] + phosphate [cytosol]. L-cysteinylglycine transport via ABC system, periplasmatic, no gene assigned.
- Chloramphenicol [extracellular space] <-> Chloramphenicol [periplasm]. Chloramphenicol diffusion extracellular to periplasm, no gene assigned.
- Cholate [extracellular space] <-> Cholate [periplasm]. Cholate diffusion extracellular to periplasm, no gene assigned.
- Citrate [extracellular space] <-> Citrate [periplasm]. Citrate diffusion extracellular to periplasm, no gene assigned.
- Citrate [periplasm] + H+ [periplasm] -> Citrate [cytosol] + H+ [cytosol]. citrate transport in via proton symport, periplasmatic, no gene assigned.
- Citrate [periplasm] + Succinate [cytosol] <-> Citrate [cytosol] + Succinate [periplasm]. Citrate transport via succinate antiport, periplasmatic, no gene assigned.
- 2 H+ [periplasm] + Succinate [periplasm] -> 2 H+ [cytosol] + Succinate [cytosol]. succinate transport via proton symport (2 H), periplasmatic, no gene assigned.
- Succinate [cytosol] <-> Succinate [periplasm]. Succinate transport via diffusion, periplasmatic, no gene assigned.
- 3 H+ [periplasm] + Succinate [periplasm] -> 3 H+ [cytosol] + Succinate [cytosol]. Succintate transport via proton symport (3 H), periplasmatic, no gene assigned.
- Succinate [extracellular space] <-> Succinate [periplasm]. Succinate diffusion extracellular to periplasm, no gene assigned.
- Chloride [extracellular space] <-> Chloride [periplasm]. Chloride diffusion extracellular to periplasm, no gene assigned.
- Chloride [periplasm] <-> Chloride [cytosol]. Major Facilitator(MFS) TCDB:2.A.1.14.6, periplasmatic, no gene assigned.
- CO2 [extracellular space] <-> CO2 [periplasm]. carbon dioxide diffusion extracellular to periplasm, no gene assigned.
- CO2 [periplasm] <-> CO2 [cytosol]. CO2 Transporter via Diffusion, periplasmatic, no gene assigned.
- Co2+ [extracellular space] <-> Co2+ [periplasm]. Co2+ diffusion extracellular to periplasm, no gene assigned.
- Co2+ [cytosol] <-> Co2+ [periplasm]. cobalt transport in/out via permease (no H+), periplasmatic, no gene assigned.
- L-Carnitine [extracellular space] <-> L-Carnitine [periplasm]. L-Carnitine diffusion extracellular to periplasm, no gene assigned.
- L-Carnitine [periplasm] + gamma-butyrobetaine [cytosol] <-> L-Carnitine [cytosol] + gamma-butyrobetaine [periplasm]. Carnitine/butyrobetaine antiporter, periplasmatic, no gene assigned.
- gamma-butyrobetaine [extracellular space] <-> gamma-butyrobetaine [periplasm]. gamma-butyrobetaine diffusion extracellular to periplasm, no gene assigned.
- cytosine [extracellular space] <-> cytosine [periplasm]. cytosine diffusion extracellular to periplasm, no gene assigned.
- cytosine [periplasm] + H+ [periplasm] -> cytosine [cytosol] + H+ [cytosol]. cytosine transport in via proton symport, periplasmatic, no gene assigned.
- crotonobetaine [extracellular space] <-> crotonobetaine [periplasm]. crotonobetaine diffusion extracellular to periplasm, no gene assigned.
- crotonobetaine [cytosol] -> crotonobetaine [periplasm]. Crotonobetaine transport, periplasmatic, no gene assigned.
- Cu2+ [extracellular space] <-> Cu2+ [periplasm]. Cu2+ diffusion extracellular to periplasm, no gene assigned.
- ATP [cytosol] + Cu2+ [periplasm] + H2O [cytosol] -> ADP [cytosol] + Cu2+ [cytosol] + H+ [cytosol] + phosphate [cytosol]. Copper transport via ABC system, periplasmatic, no gene assigned.
- ATP [cytosol] + Cu2+ [cytosol] + H2O [cytosol] -> ADP [cytosol] + Cu2+ [periplasm] + H+ [cytosol] + phosphate [cytosol]. Copper export via ATPase, periplasmatic, no gene assigned.
- L-cysteine [extracellular space] <-> L-cysteine [periplasm]. L-cysteine diffusion extracellular to periplasm, no gene assigned.
- L-cysteine [periplasm] + H+ [periplasm] <-> L-cysteine [cytosol] + H+ [cytosol]. L-cysteine reversible transport via proton symport, periplasmatic, no gene assigned.
- Cytidine [extracellular space] <-> Cytidine [periplasm]. Cytidine diffusion extracellular to periplasm, no gene assigned.
- Cytidine [periplasm] + H+ [periplasm] <-> Cytidine [cytosol] + H+ [cytosol]. Cytidine Transport in via Proton Symport, Reversible, periplasmatic, no gene assigned.
- Clonazepam [extracellular space] <-> Clonazepam [periplasm]. Clonazepam diffusion extracellular to periplasm, no gene assigned.
- 2-deoxyadenosine [extracellular space] <-> 2-deoxyadenosine [periplasm]. 2-deoxyadenosine diffusion extracellular to periplasm, no gene assigned.
- 2-deoxyadenosine [periplasm] + H+ [periplasm] <-> 2-deoxyadenosine [cytosol] + H+ [cytosol]. deoxyadenosine transport in via proton symport reversible, periplasmatic, no gene assigned.
- deoxycholic acid [extracellular space] <-> deoxycholic acid [periplasm]. deoxycholic acid diffusion extracellular to periplasm, no gene assigned.
- Deoxycytidine [extracellular space] <-> Deoxycytidine [periplasm]. Deoxycytidine diffusion extracellular to periplasm, no gene assigned.
- Deoxycytidine [periplasm] + H+ [periplasm] <-> Deoxycytidine [cytosol] + H+ [cytosol]. deoxycytidine transport in via proton symport reversible, periplasmatic, no gene assigned.
- Gemcitabine [extracellular space] <-> Gemcitabine [periplasm]. Gemcitabine diffusion extracellular to periplasm, no gene assigned.
- Gemcitabine + H2O + H+ -> 2,2-Difluorodeoxyuridine + Ammonium in the periplasm. Cytidine Deaminase (Gemcitabine), periplasmatic, no gene assigned.
- 2,2-Difluorodeoxyuridine [extracellular space] <-> 2,2-Difluorodeoxyuridine [periplasm]. 2,2-Difluorodeoxyuridine diffusion extracellular to periplasm, no gene assigned.
- glycochenodeoxycholate [extracellular space] <-> glycochenodeoxycholate [periplasm]. glycochenodeoxycholate diffusion extracellular to periplasm, no gene assigned.
- Deoxyguanosine [extracellular space] <-> Deoxyguanosine [periplasm]. Deoxyguanosine diffusion extracellular to periplasm, no gene assigned.
- Deoxyguanosine [periplasm] + H+ [periplasm] -> Deoxyguanosine [cytosol] + H+ [cytosol]. deoxyguanosine transport in via proton symport, periplasmatic, no gene assigned.
- Deoxyinosine [extracellular space] <-> Deoxyinosine [periplasm]. Deoxyinosine diffusion extracellular to periplasm, no gene assigned.
- Deoxyinosine [periplasm] + H+ [periplasm] -> Deoxyinosine [cytosol] + H+ [cytosol]. deoxyinosine transport in via proton symport, periplasmatic, no gene assigned.
- Dimethyl sulfoxide [extracellular space] <-> Dimethyl sulfoxide [periplasm]. Dimethyl sulfoxide diffusion extracellular to periplasm, no gene assigned.
- Dimethyl sulfide [extracellular space] <-> Dimethyl sulfide [periplasm]. Dimethyl sulfide diffusion extracellular to periplasm, no gene assigned.
- 2-deoxy-D-ribose [extracellular space] <-> 2-deoxy-D-ribose [periplasm]. 2-deoxy-D-ribose diffusion extracellular to periplasm, no gene assigned.
- ATP [cytosol] + 2-deoxy-D-ribose [periplasm] + H2O [cytosol] -> ADP [cytosol] + 2-deoxy-D-ribose [cytosol] + H+ [cytosol] + phosphate [cytosol]. Deoxyribose transport via ABC system, periplasmatic, no gene assigned.
- Deoxyuridine [extracellular space] <-> Deoxyuridine [periplasm]. Deoxyuridine diffusion extracellular to periplasm, no gene assigned.
- Deoxyuridine [periplasm] + H+ [periplasm] -> Deoxyuridine [cytosol] + H+ [cytosol]. deoxyuridine transport in via proton symport, periplasmatic, no gene assigned.
- Ethanolamine [extracellular space] <-> Ethanolamine [periplasm]. etha[c] diffusion extracellular to periplasm, no gene assigned.
- Ethanolamine [periplasm] + H+ [periplasm] -> Ethanolamine [cytosol] + H+ [cytosol]. Ethanolamine transport in via proton symport, periplasmatic, no gene assigned.
- Ethanol [extracellular space] <-> Ethanol [periplasm]. ethanol diffusion extracellular to periplasm, no gene assigned.
- Ethanol [periplasm] + H+ [periplasm] <-> Ethanol [cytosol] + H+ [cytosol]. ethanol reversible transport via proton symport, periplasmatic, no gene assigned.
- 5-Fluorocytosine [extracellular space] <-> 5-Fluorocytosine [periplasm]. 5-Fluorocytosine diffusion extracellular to periplasm, no gene assigned.
- 5-Fluorocytosine [periplasm] <-> 5-Fluorocytosine [cytosol]. 5-fluorocytosine transport via Faciliated Diffusion, periplasmatic, no gene assigned.
- Fe2+ [extracellular space] <-> Fe2+ [periplasm]. Fe2+ diffusion extracellular to periplasm, no gene assigned.
- ATP [cytosol] + Fe2+ [periplasm] + H2O [cytosol] -> ADP [cytosol] + Fe2+ [cytosol] + H+ [cytosol] + phosphate [cytosol]. iron (II) transport via ABC system, periplasmatic, no gene assigned.
- Fe3+ [extracellular space] <-> Fe3+ [periplasm]. Fe3+ diffusion extracellular to periplasm, no gene assigned.
- ATP [cytosol] + Fe3+ [periplasm] + H2O [cytosol] -> ADP [cytosol] + Fe3+ [cytosol] + H+ [cytosol] + phosphate [cytosol]. iron (III) transport via ABC system, periplasmatic (EC 3.6.3.30), no gene assigned.
- Ferrichrome [extracellular space] <-> Ferrichrome [periplasm]. Ferrichrome diffusion extracellular to periplasm, no gene assigned.
- ATP [cytosol] + Ferrichrome [periplasm] + H2O [cytosol] -> ADP [cytosol] + Ferrichrome [cytosol] + H+ [cytosol] + phosphate [cytosol]. Ferrichrome transport via ABC module, periplasmatic (EC 3.6.3.34), no gene assigned.
- Formate [extracellular space] <-> Formate [periplasm]. Formate diffusion extracellular to periplasm, no gene assigned.
- Formate [periplasm] + H+ [periplasm] <-> Formate [cytosol] + H+ [cytosol]. formate transport in via proton symport, periplasmatic, no gene assigned.
- D-Fructose [extracellular space] <-> D-Fructose [periplasm]. D-Fructose diffusion extracellular to periplasm, no gene assigned.
- D-Fructose [periplasm] + Phosphoenolpyruvate [cytosol] -> D-Fructose 1-phosphate [cytosol] + Pyruvate [cytosol]. D-fructose transport via PEP:Pyr PTS, periplasmatic, no gene assigned.
- L-Fucose 1-phosphate [extracellular space] <-> L-Fucose 1-phosphate [periplasm]. L-Fucose 1-phosphate diffusion extracellular to periplasm, no gene assigned.
- L-Fucose 1-phosphate [periplasm] + 2 phosphate [cytosol] <-> L-Fucose 1-phosphate [cytosol] + 2 phosphate [periplasm]. Fucose 1-phosphate transport via phosphate antiport, periplasmatic, no gene assigned.
- L-fucose [extracellular space] <-> L-fucose [periplasm]. L-fucose diffusion extracellular to periplasm, no gene assigned.
- 2 L-fucose [periplasm] + H+ [periplasm] <-> 2 L-fucose [cytosol] + H+ [cytosol]. L-fucose transport via proton symport (2 per proton), periplasmatic, no gene assigned.
- Fumarate [extracellular space] <-> Fumarate [periplasm]. Fumarate diffusion extracellular to periplasm, no gene assigned.
- Fumarate [periplasm] + 2 H+ [periplasm] -> Fumarate [cytosol] + 2 H+ [cytosol]. Fumarate transport via proton symport (2 H), periplasmatic, no gene assigned.
- Fumarate [periplasm] + H+ [periplasm] <-> Fumarate [cytosol] + H+ [cytosol]. fumarate reversible transport via symport, periplasmatic, no gene assigned.
- D-Glucose 6-phosphate [extracellular space] <-> D-Glucose 6-phosphate [periplasm]. D-Glucose 6-phosphate diffusion extracellular to periplasm, no gene assigned.
- D-Glucose 6-phosphate [periplasm] + 2 phosphate [cytosol] -> D-Glucose 6-phosphate [cytosol] + 2 phosphate [periplasm]. Glucose-6-phosphate transport via phosphate antiport, periplasmatic, no gene assigned.
- D-Galactarate [extracellular space] <-> D-Galactarate [periplasm]. D-Galactarate diffusion extracellular to periplasm, no gene assigned.
- D-Galactarate [periplasm] + H+ [periplasm] <-> D-Galactarate [cytosol] + H+ [cytosol]. galactarate transport in via proton symport, periplasmatic, no gene assigned.
- galactitol [extracellular space] <-> galactitol [periplasm]. galactitol diffusion extracellular to periplasm, no gene assigned.
- galactitol [periplasm] + Phosphoenolpyruvate [cytosol] -> Galactitol 1-phosphate [cytosol] + Pyruvate [cytosol]. Galactitol transport via PEP:Pyr PTS, periplasmatic, no gene assigned.
- D-Galacturonate [cytosol] + H+ [cytosol] <-> D-Galacturonate [periplasm] + H+ [periplasm]. galacturonate transport in via proton symport, periplasmatic, no gene assigned.
- D-Galacturonate [extracellular space] <-> D-Galacturonate [periplasm]. D-Galacturonate diffusion extracellular to periplasm, no gene assigned.
- D-Galactose [extracellular space] <-> D-Galactose [periplasm]. D-Galactose diffusion extracellular to periplasm, no gene assigned.
- ATP [cytosol] + D-Galactose [periplasm] + H2O [cytosol] -> ADP [cytosol] + D-Galactose [cytosol] + H+ [cytosol] + phosphate [cytosol]. D-galactose transport via ABC system, periplasmatic (EC 3.6.3.17), no gene assigned.
- D-Galactose [periplasm] + 2 H+ [periplasm] <-> D-Galactose [cytosol] + 2 H+ [cytosol]. D-Galactose Transport via Proton Symport, periplasmatic, no gene assigned.
- D-Glucosamine [extracellular space] <-> D-Glucosamine [periplasm]. D-Glucosamine diffusion extracellular to periplasm, no gene assigned.
- D-Glucosamine [periplasm] + Phosphoenolpyruvate [cytosol] -> D-Glucosamine 6-phosphate [cytosol] + Pyruvate [cytosol]. D-glucosamine transport via PEP:Pyr PTS, periplasmatic, no gene assigned.
- D-Glucosamine [periplasm] + H+ [periplasm] <-> D-Glucosamine [cytosol] + H+ [cytosol]. glucosamine transport (proton symport), periplasmatic, no gene assigned.
- gamma-butyrobetaine [cytosol] -> gamma-butyrobetaine [periplasm]. gamma-butyrobetaine transport, periplasmatic, no gene assigned.
- glycolaldehyde [extracellular space] <-> glycolaldehyde [periplasm]. glycolaldehyde diffusion extracellular to periplasm, no gene assigned.
- glycolaldehyde [periplasm] <-> glycolaldehyde [cytosol]. Glycoaldehydye reversible transport, periplasmatic, no gene assigned.
- glycocholate [extracellular space] <-> glycocholate [periplasm]. Glycocholate diffusion extracellular to periplasm, no gene assigned.
- D-gluconate [extracellular space] <-> D-gluconate [periplasm]. D-gluconate diffusion extracellular to periplasm, no gene assigned.
- D-gluconate [periplasm] + H+ [periplasm] <-> D-gluconate [cytosol] + H+ [cytosol]. D-gluconate transport via proton symport, reversible, periplasmatic, no gene assigned.
- D-glucarate(2-) [extracellular space] <-> D-glucarate(2-) [periplasm]. D-glucarate(2-) diffusion extracellular to periplasm, no gene assigned.
- D-glucarate(2-) [periplasm] + H+ [periplasm] <-> D-glucarate(2-) [cytosol] + H+ [cytosol]. glucarate transport in via proton symport, periplasmatic, no gene assigned.
- D-glucuronate [extracellular space] <-> D-glucuronate [periplasm]. D-glucuronate diffusion extracellular to periplasm, no gene assigned.
- D-glucuronate [periplasm] + H+ [periplasm] <-> D-glucuronate [cytosol] + H+ [cytosol]. glucuronate transport in via proton symport, periplasmatic, no gene assigned.
- D-glucose [extracellular space] <-> D-glucose [periplasm]. D-glucose diffusion extracellular to periplasm, no gene assigned.
- ATP [cytosol] + D-glucose [periplasm] + H2O [cytosol] -> ADP [cytosol] + D-glucose [cytosol] + H+ [cytosol] + phosphate [cytosol]. D-glucose transport via ABC system, periplasmatic (EC 3.6.3.17), no gene assigned.
- D-glucose [periplasm] + Phosphoenolpyruvate [cytosol] -> D-Glucose 6-phosphate [cytosol] + Pyruvate [cytosol]. D-glucose transport via PEP:Pyr PTS, periplasmatic, no gene assigned.
- D-glucose [periplasm] + H+ [periplasm] -> D-glucose [cytosol] + H+ [cytosol]. D-glucose transport in via proton symport, periplasmatic, no gene assigned.
- L-glutamine [extracellular space] <-> L-glutamine [periplasm]. L-glutamine diffusion extracellular to periplasm, no gene assigned.
- ATP [cytosol] + L-glutamine [periplasm] + H2O [cytosol] -> ADP [cytosol] + L-glutamine [cytosol] + H+ [cytosol] + phosphate [cytosol]. L-glutamine transport via ABC system, periplasmatic (EC 3.6.3.21), no gene assigned.
- L-glutamate [extracellular space] <-> L-glutamate [periplasm]. L-glutamate diffusion extracellular to periplasm, no gene assigned.
- ATP [cytosol] + L-glutamate [periplasm] + H2O [cytosol] -> ADP [cytosol] + L-glutamate [cytosol] + H+ [cytosol] + phosphate [cytosol]. L-glutamate transport via ABC system, periplasmatic (EC 3.6.3.21), no gene assigned.
- L-glutamate [periplasm] + H+ [periplasm] <-> L-glutamate [cytosol] + H+ [cytosol]. L-glutamate transport via proton symport, reversible, periplasmatic, no gene assigned.
- L-glutamate [periplasm] + Sodium [periplasm] -> L-glutamate [cytosol] + Sodium [cytosol]. Major Facilitator (Mfs) Tcdb:2.A.18.6.3, periplasmatic, no gene assigned.
- Glycyl-L-asparagine [extracellular space] <-> Glycyl-L-asparagine [periplasm]. Glycyl-L-asparagine diffusion extracellular to periplasm, no gene assigned.
- ATP [cytosol] + Glycyl-L-asparagine [periplasm] + H2O [cytosol] -> ADP [cytosol] + Glycyl-L-asparagine [cytosol] + H+ [cytosol] + phosphate [cytosol]. Glycyl-L-asparagine transport via ABC system, periplasmatic, no gene assigned.
- Glycyl-L-aspartate [extracellular space] <-> Glycyl-L-aspartate [periplasm]. Glycyl-L-aspartate diffusion extracellular to periplasm, no gene assigned.
- ATP [cytosol] + Glycyl-L-aspartate [periplasm] + H2O [cytosol] -> ADP [cytosol] + Glycyl-L-aspartate [cytosol] + H+ [cytosol] + phosphate [cytosol]. Glycyl-L-aspartate transport via ABC system, periplasmatic, no gene assigned.
- glycine betaine [extracellular space] <-> glycine betaine [periplasm]. glycine betaine diffusion extracellular to periplasm, no gene assigned.
- ATP [cytosol] + glycine betaine [periplasm] + H2O [cytosol] -> ADP [cytosol] + glycine betaine [cytosol] + H+ [cytosol] + phosphate [cytosol]. Glycine betaine transport via ABC system, periplasmatic, no gene assigned.
- Glycerol 3-phosphate [extracellular space] <-> Glycerol 3-phosphate [periplasm]. Glycerol 3-phosphate diffusion extracellular to periplasm, no gene assigned.
- ATP [cytosol] + Glycerol 3-phosphate [periplasm] + H2O [cytosol] -> ADP [cytosol] + Glycerol 3-phosphate [cytosol] + H+ [cytosol] + phosphate [cytosol]. sn-Glycerol 3-phosphate transport via ABC system, periplasmatic (EC 3.6.3.20), no gene assigned.